Lahtvee2016 - Automatically generated model for S. cerevisiae - temp36_3 (BioModels MODEL1511100027): Fatty acid degradation
Organism: Saccharomyces cerevisiae
3 reactions.

- octadecanoyl-CoA + O2 => hydrogen peroxide + trans-2-C18-CoA in the cytosol. Acyl-coenzyme A oxidase (EC 1.3.3.6), no gene assigned.
- palmitoyl-CoA + O2 => hydrogen peroxide + trans-2-C16-CoA in the cytosol. Acyl-coenzyme A oxidase (EC 1.3.3.6), no gene assigned.
- myristoyl-CoA + O2 => hydrogen peroxide + trans-2-C14-CoA in the cytosol. Acyl-coenzyme A oxidase (EC 1.3.3.6), no gene assigned.